Carbon metabolism - Brevibacillus laterosporus
KEGG pathway blr01200
Organism: Brevibacillus laterosporus (Prokaryotes > Bacteria > Bacilli > Brevibacillus)
Projected from a reference pathway through KEGG orthologs, so not all of it need apply to this organism.
Class: Pathway map

Glycolysis (Embden-Meyerhof pathway), glucose => pyruvate (module M00001, complete in this genome)
Step 1: alpha-D-Glucose => alpha-D-Glucose 6-phosphate. ATP + alpha-D-Glucose <=> ADP + alpha-D-Glucose 6-phosphate (R01786, EC 2.7.1.2). Catalysed by glucokinase: BRLA_c005400.
Step 2: alpha-D-Glucose 6-phosphate <=> D-Fructose 6-phosphate (R13199, EC 5.3.1.9). Catalysed by glucose-6-phosphate isomerase: BRLA_c006620.
Step 3: D-Fructose 6-phosphate => D-Fructose 1,6-bisphosphate. ATP + D-Fructose 6-phosphate <=> ADP + D-Fructose 1,6-bisphosphate (R00756, EC 2.7.1.11). Catalysed by 6-phosphofructokinase 1: BRLA_c009080.
Step 4: D-Fructose 1,6-bisphosphate <=> Glycerone phosphate + D-Glyceraldehyde 3-phosphate (R01068, EC 4.1.2.13). Catalysed by fructose-bisphosphate aldolase, class II: BRLA_c044630.
Step 5: Glycerone phosphate <=> D-Glyceraldehyde 3-phosphate. D-Glyceraldehyde 3-phosphate <=> Glycerone phosphate (R01015, EC 5.3.1.1). Catalysed by triosephosphate isomerase (TIM): BRLA_c043000.
Step 6: D-Glyceraldehyde 3-phosphate <=> 3-Phospho-D-glyceroyl phosphate. D-Glyceraldehyde 3-phosphate + Orthophosphate + NAD+ <=> 3-Phospho-D-glyceroyl phosphate + NADH + H+ (R01061, EC 1.2.1.12, 1.2.1.59). Catalysed by glyceraldehyde 3-phosphate dehydrogenase (phosphorylating): BRLA_c043020; glyceraldehyde-3-phosphate dehydrogenase (NAD(P)+) (phosphorylating): BRLA_c009290. Alternatively: D-Glyceraldehyde 3-phosphate + Orthophosphate + NADP+ <=> 3-Phospho-D-glyceroyl phosphate + NADPH + H+ (R01063, EC 1.2.1.59). Catalysed by glyceraldehyde-3-phosphate dehydrogenase (NAD(P)+) (phosphorylating): BRLA_c009290.
Step 7: 3-Phospho-D-glyceroyl phosphate <=> 3-Phospho-D-glycerate. ATP + 3-Phospho-D-glycerate <=> ADP + 3-Phospho-D-glyceroyl phosphate (R01512, EC 2.7.2.3). Catalysed by phosphoglycerate kinase: BRLA_c043010.
Step 8: 3-Phospho-D-glycerate <=> 2-Phospho-D-glycerate. 2-Phospho-D-glycerate <=> 3-Phospho-D-glycerate (R01518, EC 5.4.2.11, 5.4.2.12). Catalysed by 2,3-bisphosphoglycerate-dependent phosphoglycerate mutase: BRLA_c026320; 2,3-bisphosphoglycerate-independent phosphoglycerate mutase: BRLA_c042990; 2,3-bisphosphoglycerate-dependent phosphoglycerate mutase: BRLA_c039000.
Step 9: 2-Phospho-D-glycerate <=> Phosphoenolpyruvate. 2-Phospho-D-glycerate <=> Phosphoenolpyruvate + H2O (R00658, EC 4.2.1.11). Catalysed by enolase 1/2/3: BRLA_c042980.
Step 10: Phosphoenolpyruvate => Pyruvate. ATP + Pyruvate <=> ADP + Phosphoenolpyruvate (R00200, EC 2.7.1.40). Catalysed by pyruvate kinase: BRLA_c009090.

Citrate cycle (TCA cycle, Krebs cycle) (module M00009, complete in this genome)
Step 1: Acetyl-CoA + Oxaloacetate <=> Citrate. Citrate + CoA <=> Acetyl-CoA + H2O + Oxaloacetate (R00351, EC 2.3.3.1, 2.3.3.5). Catalysed by citrate synthase: BRLA_c002690, BRLA_c003840; 2-methylcitrate synthase: BRLA_c009150.
Step 2: Citrate => Isocitrate. Citrate <=> cis-Aconitate + H2O (R01325, EC 4.2.1.3). Catalysed by aconitate hydratase A / 2-methylisocitrate dehydratase: BRLA_c039380. Then: Isocitrate <=> cis-Aconitate + H2O (R01900, EC 4.2.1.3). Catalysed by aconitate hydratase A / 2-methylisocitrate dehydratase: BRLA_c039380. Alternatively: Citrate <=> Isocitrate (R01324, EC 4.2.1.3). Catalysed by aconitate hydratase A / 2-methylisocitrate dehydratase: BRLA_c039380.
Step 3: Isocitrate => 2-Oxoglutarate. Isocitrate + NADP+ <=> Oxalosuccinate + NADPH + H+ (R01899, EC 1.1.1.42). Catalysed by isocitrate dehydrogenase: BRLA_c009160. Then: Oxalosuccinate <=> 2-Oxoglutarate + CO2 (R00268, EC 1.1.1.42). Catalysed by isocitrate dehydrogenase: BRLA_c009160. Alternatively: Isocitrate + NADP+ <=> 2-Oxoglutarate + CO2 + NADPH + H+ (R00267, EC 1.1.1.42). Catalysed by isocitrate dehydrogenase: BRLA_c009160.
Step 4: 2-Oxoglutarate + Enzyme N6-(lipoyl)lysine => [Dihydrolipoyllysine-residue succinyltransferase] S-succinyldihydrolipoyllysine. 2-Oxoglutarate + Thiamin diphosphate <=> 3-Carboxy-1-hydroxypropyl-ThPP + CO2 (R00621, EC 1.2.4.2). Catalysed by 2-oxoglutarate dehydrogenase E1 component: BRLA_c026670. Then: 3-Carboxy-1-hydroxypropyl-ThPP + Enzyme N6-(lipoyl)lysine <=> [Dihydrolipoyllysine-residue succinyltransferase] S-succinyldihydrolipoyllysine + Thiamin diphosphate (R03316, EC 1.2.4.2). Catalysed by 2-oxoglutarate dehydrogenase E1 component: BRLA_c026670. Alternatively: 2-Oxoglutarate + Enzyme N6-(lipoyl)lysine <=> [Dihydrolipoyllysine-residue succinyltransferase] S-succinyldihydrolipoyllysine + CO2 (R01700, EC 1.2.4.2). Catalysed by 2-oxoglutarate dehydrogenase E1 component: BRLA_c026670.
Step 5: [Dihydrolipoyllysine-residue succinyltransferase] S-succinyldihydrolipoyllysine => Succinyl-CoA + Enzyme N6-(dihydrolipoyl)lysine. Succinyl-CoA + Enzyme N6-(dihydrolipoyl)lysine <=> CoA + [Dihydrolipoyllysine-residue succinyltransferase] S-succinyldihydrolipoyllysine (R02570, EC 2.3.1.61). Catalysed by 2-oxoglutarate dehydrogenase E2 component (dihydrolipoamide succinyltransferase): BRLA_c026660.
Step 6: Enzyme N6-(dihydrolipoyl)lysine => Enzyme N6-(lipoyl)lysine. Enzyme N6-(dihydrolipoyl)lysine + NAD+ <=> Enzyme N6-(lipoyl)lysine + NADH + H+ (R07618, EC 1.8.1.4). Catalysed by dihydrolipoyl dehydrogenase: BRLA_c017230, BRLA_c019060, BRLA_c029030.
* Alternative to steps 4-5: 2-Oxoglutarate <=> Succinyl-CoA. 2 Reduced ferredoxin + Succinyl-CoA + CO2 + 2 H+ <=> 2 Oxidized ferredoxin + 2-Oxoglutarate + CoA (R01197, EC 1.2.7.11, 1.2.7.3). Catalysed by 2-oxoglutarate/2-oxoacid ferredoxin oxidoreductase subunit alpha: BRLA_c032100; 2-oxoglutarate/2-oxoacid ferredoxin oxidoreductase subunit beta: BRLA_c032090.
Step 7: Succinyl-CoA <=> Succinate. ATP + Succinate + CoA <=> ADP + Orthophosphate + Succinyl-CoA (R00405, EC 6.2.1.5). Catalysed by succinyl-CoA synthetase alpha subunit: BRLA_c026640, BRLA_c033160; succinyl-CoA synthetase beta subunit: BRLA_c026650, BRLA_c033170.
Step 8: Succinate <=> Fumarate. Quinone + Succinate <=> Hydroquinone + Fumarate (R02164, EC 1.3.5.1). Catalysed by succinate dehydrogenase flavoprotein subunit: BRLA_c011730; succinate dehydrogenase iron-sulfur subunit: BRLA_c011740; succinate dehydrogenase cytochrome b subunit: sdhC (BRLA_c011720).
Step 9: Fumarate <=> (S)-Malate. (S)-Malate <=> Fumarate + H2O (R01082, EC 4.2.1.2). Catalysed by fumarate hydratase, class I: BRLA_c014880.
Step 10: (S)-Malate => Oxaloacetate. (S)-Malate + NAD+ <=> Oxaloacetate + NADH + H+ (R00342, EC 1.1.1.37). Catalysed by malate dehydrogenase: BRLA_c009170. Alternatively: (S)-Malate + Quinone <=> Oxaloacetate + Hydroquinone (R00361, EC 1.1.5.4). Catalysed by malate dehydrogenase (quinone): BRLA_c046220.

Methylcitrate cycle (module M00982, complete in this genome)
Step 1: Oxaloacetate + Propanoyl-CoA <=> 2-Methylcitrate. 2-Methylcitrate + CoA <=> Propanoyl-CoA + Oxaloacetate + H2O (R00931, EC 2.3.3.5). Catalysed by 2-methylcitrate synthase: BRLA_c009150.
Step 2: 2-Methylcitrate => 2-Methyl-trans-aconitate. Reaction R11263. No gene is listed for this step.
Step 3: 2-Methyl-trans-aconitate => (Z)-But-2-ene-1,2,3-tricarboxylate. Reaction R11264. No gene is listed for this step.
* Alternative to steps 2-3: 2-Methylcitrate => (Z)-But-2-ene-1,2,3-tricarboxylate. 2-Methylcitrate <=> (Z)-But-2-ene-1,2,3-tricarboxylate + H2O (R04424, EC 4.2.1.79). Catalysed by 2-methylcitrate dehydratase: BRLA_c002700.
Step 4: (Z)-But-2-ene-1,2,3-tricarboxylate <=> (2S,3R)-3-Hydroxybutane-1,2,3-tricarboxylate. (2S,3R)-3-Hydroxybutane-1,2,3-tricarboxylate <=> (Z)-But-2-ene-1,2,3-tricarboxylate + H2O (R04425, EC 4.2.1.99). Catalysed by aconitate hydratase A / 2-methylisocitrate dehydratase: BRLA_c039380.
Step 5: (2S,3R)-3-Hydroxybutane-1,2,3-tricarboxylate <=> Succinate. (2S,3R)-3-Hydroxybutane-1,2,3-tricarboxylate <=> Pyruvate + Succinate (R00409, EC 4.1.3.30). Catalysed by isocitrate/methylisocitrate lyase: BRLA_c000340; methylisocitrate lyase: BRLA_c002710.
Step 6: Succinate <=> Fumarate. Reaction R02164 (BRLA_c011730, BRLA_c011740, sdhC), as in step 8 of module M00009.
Step 7: Fumarate <=> (S)-Malate. Reaction R01082 (BRLA_c014880), as in step 9 of module M00009.
Step 8: (S)-Malate => Oxaloacetate. Reaction R00342 (BRLA_c009170), as in step 10 of module M00009. Alternatively: Reaction R00361 (BRLA_c046220), as in step 10 of module M00009.

Pentose phosphate pathway, non-oxidative phase, fructose-6P => ribose-5P (module M00007, complete in this genome)
Step 1: D-Fructose 6-phosphate + D-Glyceraldehyde 3-phosphate <=> D-Erythrose 4-phosphate + D-Xylulose 5-phosphate (R01067, EC 2.2.1.1). Catalysed by transketolase: BRLA_c039570.
Step 2: D-Erythrose 4-phosphate + D-Fructose 6-phosphate <=> Sedoheptulose 7-phosphate + D-Glyceraldehyde 3-phosphate. Sedoheptulose 7-phosphate + D-Glyceraldehyde 3-phosphate <=> D-Erythrose 4-phosphate + D-Fructose 6-phosphate (R08575, EC 2.2.1.2). Catalysed by transaldolase: BRLA_c044620.
Step 3: Sedoheptulose 7-phosphate + D-Glyceraldehyde 3-phosphate <=> D-Ribose 5-phosphate + D-Xylulose 5-phosphate (R01641, EC 2.2.1.1). Catalysed by transketolase: BRLA_c039570.
Step 4: D-Xylulose 5-phosphate <=> D-Ribulose 5-phosphate. D-Ribulose 5-phosphate <=> D-Xylulose 5-phosphate (R01529, EC 5.1.3.1). Catalysed by ribulose-phosphate 3-epimerase: BRLA_c034110.
Step 5: D-Ribulose 5-phosphate <=> D-Ribose 5-phosphate. D-Ribose 5-phosphate <=> D-Ribulose 5-phosphate (R01056, EC 5.3.1.6). Catalysed by ribose 5-phosphate isomerase B: ywlF (BRLA_c044470).

Glyoxylate cycle (module M00012, complete in this genome)
Step 1: Acetyl-CoA + Oxaloacetate <=> Citrate. Reaction R00351 (BRLA_c002690, BRLA_c003840, BRLA_c009150), as in step 1 of module M00009.
Step 2: Citrate => cis-Aconitate. Reaction R01325 (BRLA_c039380), as in step 2 of module M00009.
Step 3: cis-Aconitate => Isocitrate. Reaction R01900 (BRLA_c039380), as in step 2 of module M00009.
Step 4: Isocitrate => Glyoxylate. Isocitrate <=> Succinate + Glyoxylate (R00479, EC 4.1.3.1). Catalysed by isocitrate/methylisocitrate lyase: BRLA_c000340.
Step 5: Acetyl-CoA + Glyoxylate <=> (S)-Malate. (S)-Malate + CoA <=> Acetyl-CoA + H2O + Glyoxylate (R00472, EC 2.3.3.9). Catalysed by malate synthase: BRLA_c000330.
Step 6: (S)-Malate <=> Oxaloacetate. Reaction R00342 (BRLA_c009170), as in step 10 of module M00009.

Glycine cleavage system (module M00621, complete in this genome)
Step 1: Glycine + Lipoylprotein <=> [Protein]-S8-aminomethyldihydrolipoyllysine + CO2 (R03425, EC 1.4.4.2). Catalysed by glycine cleavage system P protein (glycine dehydrogenase) subunit 1: BRLA_c016000; glycine cleavage system P protein (glycine dehydrogenase) subunit 2: BRLA_c016010.
Step 2: [Protein]-S8-aminomethyldihydrolipoyllysine + Tetrahydrofolate <=> Dihydrolipoylprotein + 5,10-Methylenetetrahydrofolate + Ammonia (R04125, EC 2.1.2.10). Catalysed by glycine cleavage system T protein (aminomethyltransferase): BRLA_c015990.
Step 3: Dihydrolipoylprotein => Lipoylprotein. Dihydrolipoylprotein + NAD+ <=> Lipoylprotein + NADH + H+ (R03815, EC 1.8.1.4). Catalysed by dihydrolipoyl dehydrogenase: BRLA_c017230, BRLA_c019060, BRLA_c029030.
Step 4: From the substrate of step 2: Glycine + Tetrahydrofolate => Ammonia + 5,10-Methylenetetrahydrofolate. Glycine + Tetrahydrofolate + NAD+ <=> 5,10-Methylenetetrahydrofolate + Ammonia + CO2 + NADH + H+ (R01221, EC 1.4.1.27). Catalysed by glycine cleavage system P protein (glycine dehydrogenase) subunit 1: BRLA_c016000; glycine cleavage system P protein (glycine dehydrogenase) subunit 2: BRLA_c016010; dihydrolipoyl dehydrogenase: BRLA_c017230, BRLA_c019060, BRLA_c029030; glycine cleavage system T protein (aminomethyltransferase): BRLA_c015990; glycine cleavage system H protein: gcvH (BRLA_c041690).

Cysteine biosynthesis, serine => cysteine (module M00021, complete in this genome)
Step 1: L-Serine => O-Acetyl-L-serine. L-Serine + Acetyl-CoA <=> O-Acetyl-L-serine + CoA (R00586, EC 2.3.1.30). Catalysed by serine O-acetyltransferase: BRLA_c001550.
Step 2: O-Acetyl-L-serine + Hydrogen sulfide => L-Cysteine. O-Acetyl-L-serine + Hydrogen sulfide <=> L-Cysteine + Acetate (R00897, EC 2.5.1.47). Catalysed by cysteine synthase: BRLA_c001260, BRLA_c014710.

Phosphate acetyltransferase-acetate kinase pathway, acetyl-CoA => acetate (module M00579, complete in this genome)
Step 1: Acetyl-CoA <=> Acetyl phosphate. Acetyl-CoA + Orthophosphate <=> CoA + Acetyl phosphate (R00230, EC 2.3.1.8). Catalysed by putative phosphotransacetylase: BRLA_c025360, BRLA_c026740.
Step 2: Acetyl phosphate <=> Acetate. ATP + Acetate <=> ADP + Acetyl phosphate (R00315, EC 2.7.2.1). Catalysed by acetate kinase: BRLA_c006350, BRLA_c042270.

Reductive pentose phosphate cycle (Calvin cycle) (module M00165, partly present)
Step 1: CO2 + D-Ribulose 1,5-bisphosphate => 3-Phospho-D-glycerate. Reaction R00024. No gene is listed for this step.
Step 2: 3-Phospho-D-glycerate <=> 3-Phospho-D-glyceroyl phosphate. Reaction R01512 (BRLA_c043010), as in step 7 of module M00001.
Step 3: 3-Phospho-D-glyceroyl phosphate <=> D-Glyceraldehyde 3-phosphate. Reaction R01061 (BRLA_c043020, BRLA_c009290), as in step 6 of module M00001. Alternatively: Reaction R01063 (BRLA_c009290), as in step 6 of module M00001.
Step 4: D-Glyceraldehyde 3-phosphate <=> Glycerone phosphate. Reaction R01015 (BRLA_c043000), as in step 5 of module M00001.
Step 5: D-Glyceraldehyde 3-phosphate + Glycerone phosphate <=> D-Fructose 1,6-bisphosphate. Reaction R01068 (BRLA_c044630), as in step 4 of module M00001.
Step 6: D-Fructose 1,6-bisphosphate => D-Fructose 6-phosphate. D-Fructose 1,6-bisphosphate + H2O <=> D-Fructose 6-phosphate + Orthophosphate (R00762, EC 3.1.3.11). Catalysed by fructose-1,6-bisphosphatase II: BRLA_c041010, BRLA_c044600.
Step 7: D-Fructose 6-phosphate + D-Glyceraldehyde 3-phosphate <=> D-Erythrose 4-phosphate + D-Xylulose 5-phosphate. Reaction R01067 (BRLA_c039570), as in step 1 of module M00007.
Step 8: D-Erythrose 4-phosphate + Glycerone phosphate => Sedoheptulose 1,7-bisphosphate. Sedoheptulose 1,7-bisphosphate <=> Glycerone phosphate + D-Erythrose 4-phosphate (R01829, EC 4.1.2.13). Catalysed by fructose-bisphosphate aldolase, class II: BRLA_c044630.
Step 9: From the product of step 7: D-Erythrose 4-phosphate + D-Fructose 6-phosphate <=> Sedoheptulose 7-phosphate + D-Glyceraldehyde 3-phosphate. Reaction R08575 (BRLA_c044620), as in step 2 of module M00007.
Step 10: From the product of step 8: Sedoheptulose 1,7-bisphosphate => Sedoheptulose 7-phosphate. Reaction R01845. No gene is listed for this step.
Step 11: Sedoheptulose 7-phosphate + D-Glyceraldehyde 3-phosphate <=> D-Ribose 5-phosphate + D-Xylulose 5-phosphate. Reaction R01641 (BRLA_c039570), as in step 3 of module M00007.
Step 12: D-Ribose 5-phosphate <=> D-Ribulose 5-phosphate. Reaction R01056 (ywlF), as in step 5 of module M00007.
Step 13: From the product of step 11: D-Xylulose 5-phosphate <=> D-Ribulose 5-phosphate. Reaction R01529 (BRLA_c034110), as in step 4 of module M00007.
Step 14: D-Ribulose 5-phosphate => D-Ribulose 1,5-bisphosphate. Reaction R01523. No gene is listed for this step.

Reductive citrate cycle (Arnon-Buchanan cycle) (module M00173, partly present)
Step 1: Acetyl-CoA <=> Pyruvate. 2 Reduced ferredoxin + Acetyl-CoA + CO2 + 2 H+ <=> 2 Oxidized ferredoxin + Pyruvate + CoA (R01196, EC 1.2.7.1, 1.2.7.11). Catalysed by pyruvate ferredoxin oxidoreductase alpha subunit: porA (BRLA_c010010); pyruvate ferredoxin oxidoreductase gamma subunit: porC (BRLA_c010000); 2-oxoglutarate/2-oxoacid ferredoxin oxidoreductase subunit alpha: BRLA_c032100; 2-oxoglutarate/2-oxoacid ferredoxin oxidoreductase subunit beta: BRLA_c032090.
Step 2: Pyruvate => Phosphoenolpyruvate. Reaction R00199 or R00206. No gene is listed for this step.
Step 3: Phosphoenolpyruvate => Oxaloacetate. Reaction R00345. No gene is listed for this step.
* Alternative to steps 2-3: Pyruvate => Oxaloacetate. ATP + Pyruvate + HCO3- <=> ADP + Orthophosphate + Oxaloacetate (R00344, EC 6.4.1.1). Catalysed by pyruvate carboxylase: BRLA_c038430.
Step 4: Oxaloacetate <=> (S)-Malate. Reaction R00342 (BRLA_c009170), as in step 10 of module M00009.
Step 5: (S)-Malate <=> Fumarate. Reaction R01082 (BRLA_c014880), as in step 9 of module M00009.
Step 6: Fumarate <=> Succinate. Reaction R02164 (BRLA_c011730, BRLA_c011740, sdhC), as in step 8 of module M00009.
Step 7: Succinate <=> Succinyl-CoA. Reaction R00405 (BRLA_c026640, BRLA_c033160, BRLA_c026650, BRLA_c033170), as in step 7 of module M00009.
Step 8: Succinyl-CoA <=> 2-Oxoglutarate. Reaction R01197 (BRLA_c032100, BRLA_c032090), as in the alternative to steps 4-5 of module M00009.
Step 9: 2-Oxoglutarate <=> Isocitrate. Reaction R00267 (BRLA_c009160), as in step 3 of module M00009.
Step 10: Isocitrate => cis-Aconitate. Reaction R01900 (BRLA_c039380), as in step 2 of module M00009.
Step 11: cis-Aconitate => Citrate. Reaction R01325 (BRLA_c039380), as in step 2 of module M00009.
Step 12: Citrate => (3S)-Citryl-CoA. Reaction R01322. No gene is listed for this step.
Step 13: (3S)-Citryl-CoA => Oxaloacetate + Acetyl-CoA. Reaction R00354. No gene is listed for this step.

Further reactions
* Acetyl-CoA => Malonyl-CoA. ATP + Acetyl-CoA + HCO3- <=> ADP + Orthophosphate + Malonyl-CoA (R00742, EC 6.4.1.2). Catalysed by acetyl-CoA carboxylase, biotin carboxylase subunit: BRLA_c016770, accA1 (BRLA_c035110); acetyl-CoA carboxylase carboxyl transferase subunit alpha: BRLA_c009070; acetyl-CoA carboxylase carboxyl transferase subunit beta: BRLA_c009060; acetyl-CoA carboxylase biotin carboxyl carrier protein: accB (BRLA_c016760), yngHB (BRLA_c035100).
* Propanoyl-CoA => (S)-Methylmalonyl-CoA. ATP + Propanoyl-CoA + HCO3- <=> ADP + Orthophosphate + (S)-Methylmalonyl-CoA (R01859, EC 6.4.1.3). Catalysed by propionyl-CoA carboxylase beta subunit: BRLA_c017300.
* (R)-Methylmalonyl-CoA <=> Succinyl-CoA (R00833, EC 5.4.99.2). Catalysed by methylmalonyl-CoA mutase, N-terminal domain: BRLA_c017280; methylmalonyl-CoA mutase, C-terminal domain: BRLA_c017290.
* Crotonoyl-CoA <=> (S)-3-Hydroxybutanoyl-CoA. (S)-3-Hydroxybutanoyl-CoA <=> Crotonoyl-CoA + H2O (R03026, EC 4.2.1.150). Catalysed by short-chain-enoyl-CoA hydratase: BRLA_c035080.
* (S)-3-Hydroxybutanoyl-CoA <=> Acetoacetyl-CoA. (S)-3-Hydroxybutanoyl-CoA + NAD+ <=> Acetoacetyl-CoA + NADH + H+ (R01975, EC 1.1.1.35). Catalysed by 3-hydroxyacyl-CoA dehydrogenase: BRLA_c042030.
* Acetoacetyl-CoA <=> Acetyl-CoA. 2 Acetyl-CoA <=> CoA + Acetoacetyl-CoA (R00238, EC 2.3.1.9). Catalysed by acetyl-CoA C-acetyltransferase: BRLA_c011570, BRLA_c044410, BRLA_c044730.
* (R)-3-Hydroxybutanoyl-CoA <=> Crotonoyl-CoA. (R)-3-Hydroxybutanoyl-CoA <=> Crotonoyl-CoA + H2O (R03027, EC 4.2.1.55). Catalysed by 3-hydroxybutyryl-CoA dehydratase: BRLA_c026570, BRLA_c036240.
* Hydrogen peroxide => Oxygen. 2 Hydrogen peroxide <=> Oxygen + 2 H2O (R00009, EC 1.11.1.6). Catalysed by catalase: BRLA_c045050.
* Glyoxylate + L-Glutamate => 2-Oxoglutarate + Glycine. Glycine + 2-Oxoglutarate <=> Glyoxylate + L-Glutamate (R00372, EC 2.6.1.44). Catalysed by alanine-glyoxylate transaminase / (R)-3-amino-2-methylpropionate-pyruvate transaminase: BRLA_c010740.
* Glyoxylate => Glycine. L-Alanine + Glyoxylate <=> Pyruvate + Glycine (R00369, EC 2.6.1.44). Catalysed by alanine-glyoxylate transaminase / (R)-3-amino-2-methylpropionate-pyruvate transaminase: BRLA_c010740.
* Glycine => L-Serine. 5,10-Methylenetetrahydrofolate + Glycine + H2O <=> Tetrahydrofolate + L-Serine (R00945, EC 2.1.2.1). Catalysed by glycine hydroxymethyltransferase: BRLA_c044450.
* (S)-Malate <=> Pyruvate. (S)-Malate + NAD+ <=> Pyruvate + CO2 + NADH + H+ (R00214, EC 1.1.1.38). Catalysed by malate dehydrogenase (oxaloacetate-decarboxylating): BRLA_c009030.
* Acetate => Acetyl-CoA. ATP + Acetate + CoA <=> AMP + Diphosphate + Acetyl-CoA (R00235, EC 6.2.1.1). Catalysed by acetyl-CoA synthetase: BRLA_c014660, BRLA_c027700.
* Formate + Tetrahydrofolate => 10-Formyltetrahydrofolate. Tetrahydrofolate + Formate + ATP <=> ADP + Orthophosphate + 10-Formyltetrahydrofolate (R00943, EC 6.3.4.3). Catalysed by formate--tetrahydrofolate ligase: BRLA_c006940.
* 10-Formyltetrahydrofolate => 5,10-Methenyltetrahydrofolate. 5,10-Methenyltetrahydrofolate + H2O <=> 10-Formyltetrahydrofolate + H+ (R01655, EC 3.5.4.9). Catalysed by methylenetetrahydrofolate dehydrogenase (NADP+) / methenyltetrahydrofolate cyclohydrolase: folD (BRLA_c016830).
* 5,10-Methenyltetrahydrofolate => 5,10-Methylenetetrahydrofolate. 5,10-Methylenetetrahydrofolate + NADP+ <=> 5,10-Methenyltetrahydrofolate + NADPH (R01220, EC 1.5.1.5). Catalysed by methylenetetrahydrofolate dehydrogenase (NADP+) / methenyltetrahydrofolate cyclohydrolase: folD.
* Propanoyl-CoA => Propenoyl-CoA. Electron-transferring flavoprotein + Propanoyl-CoA <=> Reduced electron-transferring flavoprotein + Propenoyl-CoA (R04432, EC 1.3.8.1). Catalysed by butyryl-CoA dehydrogenase: BRLA_c044700.
* 3-Oxopropanoate => Acetyl-CoA. 3-Oxopropanoate + CoA + NAD+ <=> Acetyl-CoA + CO2 + NADH + H+ (R00705, EC 1.2.1.18, 1.2.1.27). Catalysed by malonate-semialdehyde dehydrogenase (acetylating) / methylmalonate-semialdehyde dehydrogenase: BRLA_c002750.
* 3-Oxopropanoate => Acetyl-CoA. 3-Oxopropanoate + CoA + NADP+ <=> Acetyl-CoA + CO2 + NADPH + H+ (R00706, EC 1.2.1.18). Catalysed by malonate-semialdehyde dehydrogenase (acetylating) / methylmalonate-semialdehyde dehydrogenase: BRLA_c002750.
* Oxaloacetate => Phosphoenolpyruvate. ATP + Oxaloacetate <=> ADP + Phosphoenolpyruvate + CO2 (R00341, EC 4.1.1.49). Catalysed by phosphoenolpyruvate carboxykinase (ATP): BRLA_c041620.
* 3-Phospho-D-glycerate => 3-Phosphonooxypyruvate. 3-Phospho-D-glycerate + NAD+ <=> 3-Phosphonooxypyruvate + NADH + H+ (R01513, EC 1.1.1.95). Catalysed by D-3-phosphoglycerate dehydrogenase / 2-oxoglutarate reductase: BRLA_c018540.
* D-Ribose 5-phosphate <=> 5-Phospho-alpha-D-ribose 1-diphosphate. ATP + D-Ribose 5-phosphate <=> AMP + 5-Phospho-alpha-D-ribose 1-diphosphate (R01049, EC 2.7.6.1). Catalysed by ribose-phosphate pyrophosphokinase: BRLA_c000730.
* Pyruvate => Acetyl-CoA. Pyruvate + CoA + NAD+ <=> Acetyl-CoA + CO2 + NADH + H+ (R00209, EC 1.2.1.104). Catalysed by pyruvate dehydrogenase E1 component subunit alpha: BRLA_c029060; pyruvate dehydrogenase E1 component subunit beta: BRLA_c029050; dihydrolipoyl dehydrogenase: BRLA_c017230, BRLA_c019060, BRLA_c029030; pyruvate dehydrogenase E2 component (dihydrolipoyllysine-residue acetyltransferase): BRLA_c019050, BRLA_c029040.
* Butanoyl-CoA => Crotonoyl-CoA. Butanoyl-CoA + FAD <=> FADH2 + Crotonoyl-CoA (R01175, EC 1.3.8.1). Catalysed by butyryl-CoA dehydrogenase: BRLA_c044700.
* (S)-3-Hydroxybutanoyl-CoA <=> Acetoacetyl-CoA. (S)-3-Hydroxybutanoyl-CoA + NADP+ <=> Acetoacetyl-CoA + NADPH + H+ (R01976, EC 1.1.1.157). Catalysed by 3-hydroxybutyryl-CoA dehydrogenase: BRLA_c044720.
* D-Glyceraldehyde 3-phosphate => 3-Phospho-D-glycerate. D-Glyceraldehyde 3-phosphate + NADP+ + H2O <=> 3-Phospho-D-glycerate + NADPH + H+ (R01058, EC 1.2.1.9). Catalysed by glyceraldehyde-3-phosphate dehydrogenase (NADP+): BRLA_c009850.
* 2-Oxoglutarate => Succinyl-CoA. 2-Oxoglutarate + CoA + NAD+ <=> Succinyl-CoA + CO2 + NADH + H+ (R08549, EC 1.2.1.105). Catalysed by 2-oxoglutarate dehydrogenase E1 component: BRLA_c026670; dihydrolipoyl dehydrogenase: BRLA_c017230, BRLA_c019060, BRLA_c029030; 2-oxoglutarate dehydrogenase E2 component (dihydrolipoamide succinyltransferase): BRLA_c026660.
* alpha-D-Glucose 6-phosphate <=> beta-D-Fructose 6-phosphate (R02740, EC 5.3.1.9). Catalysed by glucose-6-phosphate isomerase: BRLA_c006620.
* L-Serine => Ammonia + Pyruvate. L-Serine <=> Pyruvate + Ammonia (R00220, EC 4.3.1.17, 4.3.1.19). Catalysed by L-serine dehydratase: BRLA_c010490, BRLA_c033930, BRLA_c033940; threonine dehydratase: BRLA_c006200.
* Ammonia => Carbamoyl phosphate. ATP + Ammonia + HCO3- <=> ADP + Carbamoyl phosphate + H2O (R00150, EC 2.7.2.2). Catalysed by carbamate kinase: BRLA_c022510.
* Formate => CO2. Formate + NAD+ <=> H+ + CO2 + NADH (R00519, EC 1.17.1.9). Catalysed by formate dehydrogenase major subunit: BRLA_c025610.

Modules complete in this genome
* Cysteine biosynthesis, serine => cysteine (M00021)
* Citrate cycle, first carbon oxidation, oxaloacetate => 2-oxoglutarate (M00010)
* Citrate cycle, second carbon oxidation, 2-oxoglutarate => oxaloacetate (M00011)
* Glyoxylate cycle (M00012)
* Glycolysis, core module involving three-carbon compounds (M00002)
* PRPP biosynthesis, ribose-5P => PRPP (M00005)
* Glycolysis (Embden-Meyerhof pathway), glucose => pyruvate (M00001)
* Pentose phosphate pathway, non-oxidative phase, fructose-6P => ribose-5P (M00007)
* Citrate cycle (TCA cycle, Krebs cycle) (M00009)
* Glycine cleavage system (M00621)
* Phosphate acetyltransferase-acetate kinase pathway, acetyl-CoA => acetate (M00579)
* Pyruvate oxidation, pyruvate => acetyl-CoA (M00307)
* Methylcitrate cycle (M00982)
